One subsystem of Model Exported from COBRA Toolbox (emilpaulitz/PCM), a genome-scale metabolic model of an organism or community that the file does not name: 12 reactions and 37 genes.

reaction | equation | compartment | EC | gene rule | PMID
Acetate:CoA ligase (AMP-forming) | Adenosine 5-triphosphate + CoA + Acetate → Diphosphate, Pyrophosphate + Adenosine 5-monophosphate + [FA0705] CoA 2:0 [Acetyl coenzyme A] | chloroplast | 6.2.1.1 | LOC119993640 or LOC120011548 | -
acetyl-CoA:oxaloacetate C-acetyltransferase (thioester-hydrolysing) | H2O, water + [FA0705] CoA 2:0 [Acetyl coenzyme A] + Oxaloacetate → CoA + H+, proton + Citrate | chloroplast | 2.3.3.1, 2.3.3.3, 2.3.3.5, 2.3.3.16 | lcl_NC_052232.1_prot_XP_038706502.1_1024 or lcl_NC_052232.1_prot_XP_038706508.1_1025 or lcl_NC_052245.1_prot_XP_038723181.1_830 or lcl_NC_052245.1_prot_XP_038723182.1_831 | -
L-glutamate:ferredoxin oxidoreductase (transaminating) | alpha-Ketoglutarate, 2-Oxoglutarate + Glutamine + 2 H+, proton + 2 Reduced ferredoxin → 2 Glutamate + 2 Oxidized ferredoxin | chloroplast | 1.4.7.1 | LOC119984320 or LOC119992974 or LOC120003889 or lcl_NC_052234.1_prot_XP_038695759.1_1014 or lcl_NC_052234.1_prot_XP_038695768.1_1015 or lcl_NC_052234.1_prot_XP_038695775.1_1016 or lcl_NC_052236.1_prot_XP_038701775.1_1066 or lcl_NC_052236.1_prot_XP_038701776.1_1067 or lcl_NC_052239.1_prot_XP_038708960.1_62 or lcl_NC_052239.1_prot_XP_038708961.1_63 or lcl_NC_052239.1_prot_XP_038708962.1_64 or lcl_NC_052249.1_prot_XP_038684116.1_1848 or lcl_NC_052249.1_prot_XP_038684117.1_1849 or lcl_NC_052249.1_prot_XP_038684118.1_1850 | -
acetyl-CoA:acetyl-CoA C-acetyltransferase | 2 [FA0705] CoA 2:0 [Acetyl coenzyme A] + 4 H+, proton ⇌ CoA + Acetoacetyl-CoA | chloroplast | 2.3.1.16, 2.3.1.9 | lcl_NC_052240.1_prot_XP_038712383.1_1550 or lcl_NC_052241.1_prot_XP_038713021.1_538 or lcl_NC_052253.1_prot_XP_038693918.1_285 | -
citrate hydro-lyase (cis-aconitate-forming) | Citrate ⇌ H2O, water + cis-Aconitate | chloroplast | 4.2.1.3 | LOC119991200 or LOC120000080 or lcl_NC_052232.1_prot_XP_038703571.1_1594 or lcl_NC_052237.1_prot_XP_038703882.1_376 or lcl_NC_052244.1_prot_XP_038720347.1_1700 or lcl_NC_052253.1_prot_XP_038693391.1_174 or lcl_NC_052253.1_prot_XP_038693392.1_175 | -
isocitrate hydro-lyase (cis-aconitate-forming) | Isocitrate ⇌ H2O, water + cis-Aconitate | chloroplast | 4.2.1.3 | LOC119991200 or LOC120000080 or lcl_NC_052232.1_prot_XP_038703571.1_1594 or lcl_NC_052237.1_prot_XP_038703882.1_376 or lcl_NC_052244.1_prot_XP_038720347.1_1700 or lcl_NC_052253.1_prot_XP_038693391.1_174 or lcl_NC_052253.1_prot_XP_038693392.1_175 | -
10-formyltetrahydrofolate amidohydrolase | H2O, water + 10-Formyltetrahydrofolate → Formate + H+, proton + 5,6,7,8-Tetrahydrofolate | chloroplast | 3.5.1.10 | GRMZM2G019437_T03.CDS or GRMZM2G155626_T01.CDS or GRMZM2G019437_T01.CDS or GRMZM2G019437_T02.CDS or GRMZM2G168281_T01.CDS | -
formate:NAD+ oxidoreductase | NAD+ + Formate ⇌ NADH + CO2, carbon dioxide | chloroplast | 1.17.1.9 | lcl_NC_052242.1_prot_XP_038715950.1_716 | -
D-glycerate:NAD+ 2-oxidoreductase | NAD+ + Glycerate ⇌ NADH + Hydroxypyruvate | chloroplast | 1.1.1.26, 1.1.1.29, 1.1.1.81 | - | -
hydrogen-peroxide:hydrogen-peroxide oxidoreductase | 2 Hydrogen peroxide → 2 H2O, water + O2, oxygen | chloroplast | 1.11.1.21, 1.11.1.6 | - | -
oxalyl-CoA carboxy-lyase (formyl-CoA-forming) | Oxalyl-CoA → CO2, carbon dioxide + Formyl-CoA | chloroplast | 4.1.1.8 | - | -
methylmalonyl-CoA epimerase | (R)-Methylmalonyl-CoA → (S)-Methylmalonyl-CoA | chloroplast | 5.1.99.1 | Potri.018G056200 | -

Subsystem: Glyoxylate and dicarboxylate metabolism